A KEGG organism pathway
Organism: Streptomyces finlayi (Prokaryotes > Bacteria > Actinomycetota > Streptomyces)
Genes are placed on KEGG's reference pathway by orthology. The organism may not use every step.

Reaction sequence 1
Step 1: ADP => dADP. dADP + Thioredoxin disulfide + H2O <=> Thioredoxin + ADP (R02017, EC 1.17.4.1). Catalysed by ribonucleoside-diphosphate reductase alpha chain: F0344_07120, F0344_10830; ribonucleoside-diphosphate reductase beta chain: F0344_10835.
Step 2: dADP <=> dATP. ATP + dADP <=> ADP + dATP (R01137, EC 2.7.4.6). Catalysed by nucleoside-diphosphate kinase: F0344_07495, F0344_24920.
Step 3: New starting compound: GDP => dGDP. dGDP + Thioredoxin disulfide + H2O <=> GDP + Thioredoxin (R02019, EC 1.17.4.1). Catalysed by ribonucleoside-diphosphate reductase alpha chain: F0344_07120, F0344_10830; ribonucleoside-diphosphate reductase beta chain: F0344_10835.
Step 4: dGDP <=> dGTP. ATP + dGDP <=> ADP + dGTP (R01857, EC 2.7.4.6). Catalysed by nucleoside-diphosphate kinase: F0344_07495, F0344_24920.
Step 5: New starting compound: CDP => dCDP. dCDP + Thioredoxin disulfide + H2O <=> Thioredoxin + CDP (R02024, EC 1.17.4.1). Catalysed by ribonucleoside-diphosphate reductase alpha chain: F0344_07120, F0344_10830; ribonucleoside-diphosphate reductase beta chain: F0344_10835.
Step 6: dCDP <=> dCTP. ATP + dCDP <=> ADP + dCTP (R02326, EC 2.7.4.6). Catalysed by nucleoside-diphosphate kinase: F0344_07495, F0344_24920.
Step 7: New starting compound: UDP <=> dUDP. dUDP + Thioredoxin disulfide + H2O <=> Thioredoxin + UDP (R02018, EC 1.17.4.1). Catalysed by ribonucleoside-diphosphate reductase alpha chain: F0344_07120, F0344_10830; ribonucleoside-diphosphate reductase beta chain: F0344_10835.
Step 8: dUDP <=> dUTP. ATP + dUDP <=> ADP + dUTP (R02331, EC 2.7.4.6). Catalysed by nucleoside-diphosphate kinase: F0344_07495, F0344_24920.

Reaction sequence 2
Step 1: UDP <=> dUDP. Reaction R02018 (F0344_07120, F0344_10830, F0344_10835), as in step 7 of reaction sequence 1.
Step 2: dUDP <=> dUTP. Reaction R02331 (F0344_07495, F0344_24920), as in step 8 of reaction sequence 1.
Step 3: dUTP => dUMP. dUTP + H2O <=> dUMP + Diphosphate (R02100, EC 3.6.1.23). Catalysed by dUTP diphosphatase: F0344_06845.
Step 4: dUMP => dTMP. 5,10-Methylenetetrahydrofolate + dUMP + NADPH + H+ <=> Tetrahydrofolate + dTMP + NADP+ (R06613, EC 2.1.1.148). Catalysed by thymidylate synthase (FAD): F0344_08275, F0344_12305.
Step 5: dTMP => dTDP. ATP + dTMP <=> ADP + dTDP (R02094, EC 2.7.4.9). Catalysed by dTMP kinase: tmk (F0344_19575).
Step 6: dTDP <=> dTTP. ATP + dTDP <=> ADP + dTTP (R02093, EC 2.7.4.6). Catalysed by nucleoside-diphosphate kinase: F0344_07495, F0344_24920.

Reaction sequence 3
Step 1: IMP => Xanthosine 5'-phosphate. IMP + NAD+ + H2O <=> Xanthosine 5'-phosphate + NADH + H+ (R01130, EC 1.1.1.205). Catalysed by IMP dehydrogenase: F0344_13610, guaB (F0344_13615).
Step 2: Xanthosine 5'-phosphate => GMP. ATP + Xanthosine 5'-phosphate + Ammonia <=> AMP + Diphosphate + GMP (R01230, EC 6.3.5.2). Catalysed by GMP synthase (glutamine-hydrolysing): guaA (F0344_13555). Alternatively: ATP + Xanthosine 5'-phosphate + L-Glutamine + H2O <=> AMP + Diphosphate + GMP + L-Glutamate (R01231, EC 6.3.5.2). Catalysed by GMP synthase (glutamine-hydrolysing): guaA.
Step 3: GMP <=> GDP. ATP + GMP <=> ADP + GDP (R00332, EC 2.7.4.8). Catalysed by guanylate kinase: F0344_31185.
Step 4: GDP <=> GTP. ATP + GDP <=> ADP + GTP (R00330, EC 2.7.4.6). Catalysed by nucleoside-diphosphate kinase: F0344_07495, F0344_24920.

Reaction sequence 4
Step 1: UMP <=> UDP. ATP + UMP <=> ADP + UDP (R00158, EC 2.7.4.22). Catalysed by uridylate kinase: F0344_08680.
Step 2: UDP <=> UTP. ATP + UDP <=> ADP + UTP (R00156, EC 2.7.4.6). Catalysed by nucleoside-diphosphate kinase: F0344_07495, F0344_24920.
Step 3: UTP => CTP. ATP + UTP + Ammonia <=> ADP + Orthophosphate + CTP (R00571, EC 6.3.4.2). Catalysed by CTP synthase: F0344_29515. Alternatively: ATP + UTP + L-Glutamine + H2O <=> ADP + Orthophosphate + CTP + L-Glutamate (R00573, EC 6.3.4.2). Catalysed by CTP synthase: F0344_29515.
Step 4: CTP <=> CDP. ATP + CDP <=> ADP + CTP (R00570, EC 2.7.4.6). Catalysed by nucleoside-diphosphate kinase: F0344_07495, F0344_24920.

Reaction sequence 5 (genes listed for only part of it)
Step 1: AMP => IMP. Reaction R00181. No gene is listed for this step.
Step 2: IMP => Inosine. IMP + H2O <=> Inosine + Orthophosphate (R01126, EC 3.1.3.5). Catalysed by 5'-nucleotidase: F0344_15935; 5'-nucleotidase: F0344_23185.
Step 3: From the substrate of step 1: AMP => Adenosine. AMP + H2O <=> Adenosine + Orthophosphate (R00183, EC 3.1.3.5). Catalysed by 5'-nucleotidase: F0344_15935; 5'-nucleotidase: F0344_23185.
Step 4: Adenosine => Inosine. Adenosine + H2O <=> Inosine + Ammonia (R01560, EC 3.5.4.4). Catalysed by adenosine deaminase: F0344_12925, F0344_14065; purine-nucleoside/S-methyl-5'-thioadenosine phosphorylase / adenosine deaminase: pgeF (F0344_27975).
Step 5: Inosine <=> Hypoxanthine. Inosine + Orthophosphate <=> Hypoxanthine + alpha-D-Ribose 1-phosphate (R01863, EC 2.4.2.1). Catalysed by purine-nucleoside phosphorylase: F0344_12845; purine-nucleoside/S-methyl-5'-thioadenosine phosphorylase / adenosine deaminase: pgeF.
Step 6: Hypoxanthine => Xanthine. Hypoxanthine + NAD+ + H2O <=> Xanthine + NADH + H+ (R01768, EC 1.17.1.4). Catalysed by xanthine dehydrogenase small subunit: F0344_32005; xanthine dehydrogenase large subunit: xdhB (F0344_32000).
Step 7: Xanthine => Urate. Xanthine + NAD+ + H2O <=> Urate + NADH + H+ (R02103, EC 1.17.1.4). Catalysed by xanthine dehydrogenase small subunit: F0344_32005; xanthine dehydrogenase large subunit: xdhB.

Reaction sequence 6
Step 1: IMP => N6-(1,2-Dicarboxyethyl)-AMP. GTP + IMP + L-Aspartate <=> GDP + Orthophosphate + N6-(1,2-Dicarboxyethyl)-AMP (R01135, EC 6.3.4.4). Catalysed by adenylosuccinate synthase: F0344_18995.
Step 2: N6-(1,2-Dicarboxyethyl)-AMP => AMP. N6-(1,2-Dicarboxyethyl)-AMP <=> Fumarate + AMP (R01083, EC 4.3.2.2). Catalysed by adenylosuccinate lyase: F0344_31985.
Step 3: AMP <=> ADP. ATP + AMP <=> 2 ADP (R00127, EC 2.7.4.3). Catalysed by adenylate kinase: F0344_07340, F0344_13845.
Step 4: ADP <=> ATP. ATP + NDP <=> ADP + Nucleoside triphosphate (R00331, EC 2.7.4.6). Catalysed by nucleoside-diphosphate kinase: F0344_07495, F0344_24920.

Reaction sequence 7 (genes listed for only part of it)
Step 1: GMP => Guanosine. GMP + H2O <=> Guanosine + Orthophosphate (R01227, EC 3.1.3.5). Catalysed by 5'-nucleotidase: F0344_15935; 5'-nucleotidase: F0344_23185.
Step 2: Guanosine <=> Guanine. Guanosine + Orthophosphate <=> Guanine + alpha-D-Ribose 1-phosphate (R02147, EC 2.4.2.1). Catalysed by purine-nucleoside phosphorylase: F0344_12845; purine-nucleoside/S-methyl-5'-thioadenosine phosphorylase / adenosine deaminase: pgeF.
Step 3: Guanine => Xanthine. Reaction R01676. No gene is listed for this step.
Step 4: Xanthine => Urate. Reaction R02103 (F0344_32005, xdhB), as in step 7 of reaction sequence 5.

Further reactions
  Adenine <=> AMP. AMP + Diphosphate <=> Adenine + 5-Phospho-alpha-D-ribose 1-diphosphate (R00190, EC 2.4.2.7). Catalysed by adenine phosphoribosyltransferase: F0344_31010.
  Adenine => Hypoxanthine. Adenine + H2O <=> Hypoxanthine + Ammonia (R01244, EC 3.5.4.2). Catalysed by adenine deaminase: F0344_25275.
  Hypoxanthine => IMP. IMP + Diphosphate <=> Hypoxanthine + 5-Phospho-alpha-D-ribose 1-diphosphate (R01132, EC 2.4.2.8). Catalysed by hypoxanthine phosphoribosyltransferase: hpt (F0344_20200).
  GMP => IMP. IMP + Ammonia + NADP+ <=> GMP + NADPH + H+ (R01134, EC 1.7.1.7). Catalysed by GMP reductase: F0344_31240.
  dGTP => Deoxyguanosine. dGTP + H2O <=> Deoxyguanosine + Triphosphate (R01856, EC 3.1.5.1). Catalysed by dGTPase: F0344_25545.
  dGMP => Deoxyguanosine. dGMP + H2O <=> Deoxyguanosine + Orthophosphate (R01968, EC 3.1.3.5). Catalysed by 5'-nucleotidase: F0344_15935; 5'-nucleotidase: F0344_23185.
  Deoxyguanosine <=> Guanine. Deoxyguanosine + Orthophosphate <=> Guanine + 2-Deoxy-D-ribose 1-phosphate (R01969, EC 2.4.2.1). Catalysed by purine-nucleoside phosphorylase: F0344_12845.
  Guanine => GMP. GMP + Diphosphate <=> Guanine + 5-Phospho-alpha-D-ribose 1-diphosphate (R01229, EC 2.4.2.8). Catalysed by hypoxanthine phosphoribosyltransferase: hpt.
  dGMP <=> dGDP. ATP + dGMP <=> ADP + dGDP (R02090, EC 2.7.4.8). Catalysed by guanylate kinase: F0344_31185.
  Cytosine => Uracil. Cytosine + H2O <=> Uracil + Ammonia (R00974, EC 3.5.4.1). Catalysed by cytosine/creatinine deaminase: F0344_14110.
  Uracil => UMP. UMP + Diphosphate <=> Uracil + 5-Phospho-alpha-D-ribose 1-diphosphate (R00966, EC 2.4.2.9). Catalysed by uracil phosphoribosyltransferase: F0344_16810; pyrimidine operon attenuation protein / uracil phosphoribosyltransferase: pyrR (F0344_31140).
  UMP => Uridine. UMP + H2O <=> Uridine + Orthophosphate (R00963, EC 3.1.3.5). Catalysed by 5'-nucleotidase: F0344_15935; 5'-nucleotidase: F0344_23185.
  CMP => Cytidine. CMP + H2O <=> Cytidine + Orthophosphate (R00511, EC 3.1.3.5). Catalysed by 5'-nucleotidase: F0344_15935; 5'-nucleotidase: F0344_23185.
  CMP <=> CDP. ATP + CMP <=> ADP + CDP (R00512, EC 2.7.4.25). Catalysed by CMP/dCMP kinase: F0344_29600.
  Cytidine => Uridine. Cytidine + H2O <=> Uridine + Ammonia (R01878, EC 3.5.4.5). Catalysed by cytidine deaminase: F0344_12975.
  dCMP => dUMP. dCMP + H2O <=> dUMP + Ammonia (R01663, EC 3.5.4.12). Catalysed by dCMP deaminase: F0344_12565.
  dUMP => dUDP. ATP + dUMP <=> ADP + dUDP (R02098, EC 2.7.4.9). Catalysed by dTMP kinase: tmk.
  dUMP => Deoxyuridine. dUMP + H2O <=> Deoxyuridine + Orthophosphate (R02102, EC 3.1.3.5). Catalysed by 5'-nucleotidase: F0344_15935; 5'-nucleotidase: F0344_23185.
  Deoxyuridine => dUMP. ATP + Deoxyuridine <=> ADP + dUMP (R02099, EC 2.7.1.21). Catalysed by thymidine kinase: F0344_06925.
  dCMP => Deoxycytidine. dCMP + H2O <=> Deoxycytidine + Orthophosphate (R01664, EC 3.1.3.5). Catalysed by 5'-nucleotidase: F0344_15935; 5'-nucleotidase: F0344_23185.
  dCMP <=> dCDP. ATP + dCMP <=> ADP + dCDP (R01665, EC 2.7.4.25). Catalysed by CMP/dCMP kinase: F0344_29600.
  Deoxycytidine => Deoxyuridine. Deoxycytidine + H2O <=> Deoxyuridine + Ammonia (R02485, EC 3.5.4.5). Catalysed by cytidine deaminase: F0344_12975.
  dCTP => dUTP. dCTP + H2O <=> dUTP + Ammonia (R02325, EC 3.5.4.13). Catalysed by dCTP deaminase: F0344_18815.
  dTMP => Thymidine. dTMP + H2O <=> Thymidine + Orthophosphate (R01569, EC 3.1.3.5). Catalysed by 5'-nucleotidase: F0344_15935; 5'-nucleotidase: F0344_23185.
  Thymidine => dTMP. ATP + Thymidine <=> ADP + dTMP (R01567, EC 2.7.1.21). Catalysed by thymidine kinase: F0344_06925.
  Thymidine <=> Thymine. Thymidine + Orthophosphate <=> Thymine + 2-Deoxy-D-ribose 1-phosphate (R01570, EC 2.4.2.4). Catalysed by thymidine phosphorylase: F0344_12970.
  dTTP => dTMP. dTTP + H2O <=> dTMP + Diphosphate (R11323, EC 3.6.1.-). Catalysed by nucleoside triphosphate pyrophosphatase: F0344_12810.
  Adenosine <=> AMP. ATP + Adenosine <=> ADP + AMP (R00185, EC 2.7.1.20). Catalysed by adenosine kinase: F0344_27600.
  Adenosine <=> Adenine. Adenosine + Orthophosphate <=> Adenine + alpha-D-Ribose 1-phosphate (R01561, EC 2.4.2.1). Catalysed by purine-nucleoside phosphorylase: F0344_12845; purine-nucleoside/S-methyl-5'-thioadenosine phosphorylase / adenosine deaminase: pgeF.
  Xanthine => Xanthosine 5'-phosphate. Xanthosine 5'-phosphate + Diphosphate <=> Xanthine + 5-Phospho-alpha-D-ribose 1-diphosphate (R02142, EC 2.4.2.8). Catalysed by hypoxanthine phosphoribosyltransferase: hpt.
  Xanthosine 5'-phosphate => Xanthosine. Xanthosine 5'-phosphate + H2O <=> Xanthosine + Orthophosphate (R02719, EC 3.1.3.5). Catalysed by 5'-nucleotidase: F0344_15935; 5'-nucleotidase: F0344_23185.
  Xanthosine <=> Xanthine. Xanthosine + Orthophosphate <=> Xanthine + alpha-D-Ribose 1-phosphate (R02297, EC 2.4.2.1). Catalysed by purine-nucleoside phosphorylase: F0344_12845.
  UTP => UMP. UTP + H2O <=> UMP + Diphosphate (R00662, EC 3.6.1.-). Catalysed by nucleoside triphosphate pyrophosphatase: F0344_12810.
  CTP => CMP. CTP + H2O <=> CMP + Diphosphate (R00515, EC 3.6.1.-). Catalysed by nucleoside triphosphate pyrophosphatase: F0344_12810.
  XTP => Xanthosine 5'-phosphate. XTP + H2O <=> Xanthosine 5'-phosphate + Diphosphate (R02720, EC 3.6.1.66). Catalysed by XTP/dITP diphosphohydrolase: rdgB (F0344_22940).
  dIDP <=> dITP. ATP + dIDP <=> ADP + dITP (R03530, EC 2.7.4.6). Catalysed by nucleoside-diphosphate kinase: F0344_07495, F0344_24920.
  dITP => 2'-Deoxyinosine 5'-phosphate. dITP + H2O <=> 2'-Deoxyinosine 5'-phosphate + Diphosphate (R03531, EC 3.6.1.66). Catalysed by XTP/dITP diphosphohydrolase: rdgB.
  2'-Deoxyinosine 5'-phosphate => Deoxyinosine. 2'-Deoxyinosine 5'-phosphate + H2O <=> Deoxyinosine + Orthophosphate (R12958, EC 3.1.3.5). Catalysed by 5'-nucleotidase: F0344_15935; 5'-nucleotidase: F0344_23185.
  Deoxyinosine <=> Hypoxanthine. Deoxyinosine + Orthophosphate <=> Hypoxanthine + 2-Deoxy-D-ribose 1-phosphate (R02748, EC 2.4.2.1). Catalysed by purine-nucleoside phosphorylase: F0344_12845.
  IDP <=> ITP. ATP + IDP <=> ADP + ITP (R00722, EC 2.7.4.6). Catalysed by nucleoside-diphosphate kinase: F0344_07495, F0344_24920.
  dAMP <=> dADP. ATP + dAMP <=> ADP + dADP (R01547, EC 2.7.4.3). Catalysed by adenylate kinase: F0344_07340, F0344_13845.
  dAMP => Deoxyadenosine. dAMP + H2O <=> Deoxyadenosine + Orthophosphate (R02088, EC 3.1.3.5). Catalysed by 5'-nucleotidase: F0344_15935; 5'-nucleotidase: F0344_23185.
  Deoxyadenosine => Deoxyinosine. Deoxyadenosine + H2O <=> Deoxyinosine + Ammonia (R02556, EC 3.5.4.4). Catalysed by adenosine deaminase: F0344_12925, F0344_14065.
  Deoxyadenosine <=> Adenine. Deoxyadenosine + Orthophosphate <=> Adenine + 2-Deoxy-D-ribose 1-phosphate (R02557, EC 2.4.2.1). Catalysed by purine-nucleoside phosphorylase: F0344_12845.

Name of this pathway: Nucleotide metabolism - Streptomyces finlayi
KEGG pathway sfiy01232
Class: Pathway map

Modules complete in this genome
  Adenine ribonucleotide biosynthesis, IMP => ADP,ATP (M00049)
  Guanine ribonucleotide biosynthesis, IMP => GDP,GTP (M00050)
  Pyrimidine ribonucleotide biosynthesis, UMP => UDP/UTP,CDP/CTP (M00052)
  Deoxyribonucleotide biosynthesis, ADP/GDP/CDP/UDP => dATP/dGTP/dCTP/dUTP (M00053)
  Pyrimidine deoxyribonucleotide biosynthesis, UDP => dTTP (M00938)
  Adenine ribonucleotide degradation, AMP => Urate (M00958)
